2702.107 (emmamglass/bacterialvaginosis_interactions): Cysteine and methionine metabolism
Organism: Gardnerella vaginalis
15 reactions and 19 genes.
The model file names no subsystems; reactions are grouped by the subsystem or pathway that their identifiers have in BiGG, VMH, KEGG or MetaCyc, so a group may be only a fragment of its pathway.
Gene identifiers with a prefix, such as gvh:HMPREF9231_0845, appear to be sequence matches in KEGG and can belong to other species.

1. 3-Mercaptolactate:NAD+ oxidoreductase (rxn02228_c), EC 1.1.1.27
   3-Mercaptolactate + NAD ⇌ Mercaptopyruvate + NADH + H+  (cytosol)
   Genes: gvh:HMPREF9231_0845 or gvg:HMPREF0421_20527

2. CGT (rxn34671_c), EC 2.6.1.1, 2.6.1.3
   L-Glutamate + Mercaptopyruvate ⇌ L-Cysteine + 2-Oxoglutarate  (cytosol)
   Genes: gvh:HMPREF9231_1230

3. L-Cysteate:2-oxoglutarate aminotransferase (rxn33740_c), EC 2.6.1.1
   L-Cysteate + 2-Oxoglutarate ⇌ 3-Sulfopyruvate + L-Glutamate  (cytosol)
   Genes: gvh:HMPREF9231_1230

4. 3-Sulfino-L-Alanine:2-Oxoglutarate Aminotransferase (rxn33295_c), EC 2.6.1.1
   3-Sulfinoalanine + 2-Oxoglutarate ⇌ 3-Sulfinopyruvate + L-Glutamate  (cytosol)
   Genes: gvh:HMPREF9231_1230

5. 5'-methylthioadenosine nucleosidase (rxn30734_c), EC 3.2.2.16, 3.2.2.9
   5-Methylthioadenosine + H2O ⇌ 5-Methylthio-D-ribose + Adenine  (cytosol)
   Genes: gvg:HMPREF0421_20379 or gvg:HMPREF0421_20349

6. S-Adenosyl-L-homocysteine homocysteinylribohydrolase (rxn00143_c), EC 3.2.2.9
   H2O + S-Adenosyl-homocysteine ⇌ S-Ribosylhomocysteine + Adenine  (cytosol)
   Genes: gvg:HMPREF0421_20379 or gvg:HMPREF0421_20349

7. S-(5-deoxy-D-ribos-5-yl)-L-homocysteine homocysteine-lyase[(4S)-4,5-dihydroxypentan-2,3-dione-forming] (rxn14169_c), EC 4.4.1.21
   S-Ribosylhomocysteine → N-(3-Oxododecanoyl)homoserine lactone + Homocysteine  (cytosol)
   Genes: gvg:HMPREF0421_20913

8. 5-Methyltetrahydrofolate:L-homocysteine S-methyltransferase (rxn35345_c), EC 2.1.1.13
   Homocysteine + 5-Methyltetrahydrofolate ⇌ L-Methionine + Tetrahydrofolate  (cytosol)
   Genes: daa:AKL17_2636

9. Methionine Adenosyltransferase (rxn28979_c), EC 2.5.1.6
   H2O + ATP + L-Methionine → Phosphate + PPi + S-Adenosyl-L-methionine + H+  (cytosol)
   Genes: gvh:HMPREF9231_0802

10. DNA (cytosine-5-)-methyltransferase (rxn35283_c), EC 2.1.1.37
   S-Adenosyl-L-methionine + DNA cytosine ⇌ S-Adenosyl-homocysteine + DNA 5-methylcytosine + H+  (cytosol)
   Genes: blau:DQQ01_14690 or rto:RTO_14860 or ank:AnaeK_3948 or mani:DP067_03585

11. ADENOSYLHOMOCYSTEINASE-RXN (rxn33400_c), EC 3.3.1.1
   H2O + S-Adenosyl-homocysteine ⇌ Homocysteine + Adenosine  (cytosol)
   Genes: gvg:HMPREF0421_20382

12. 5-Methyltetrahydropteroyltriglutamate---Homocysteine S-Methyltransferase (rxn35284_c), EC 2.1.1.14
   Homocysteine + 5-Methyltetrahydropteroyltri-L-glutamate → L-Methionine + Tetrahydropteroyltri-L-glutamate  (cytosol)
   Genes: gvh:HMPREF9231_0819

13. L-Serine hydro-lyase (deaminating) (rxn00426_c), EC 4.3.1.17
   L-Serine ⇌ Dehydroalanine + H2O  (cytosol)
   Genes: gvg:HMPREF0421_20456

14. Serine Acetyltransferase (rxn27109_c), EC 2.3.1.30
   Acetyl-CoA + L-Serine ⇌ O-Acetyl-L-serine + CoA  (cytosol)
   Genes: gvh:HMPREF9231_0552 or mpl:Mpal_1220

15. Cysteine Synthase (rxn32343_c), EC 2.5.1.47, 2.5.1.65
   H2S + O-Acetyl-L-serine → Acetate + L-Cysteine  (cytosol)
   Genes: pfla:Pflav_073950 or gvh:HMPREF9231_0553